One subsystem of ViNE_precursor (diCenzo-GC/ViNE_Reconstruction), a genome-scale metabolic model of an organism or community that the file does not name: 35 reactions and 63 genes.

- Leave_WATER + Leave_GLN + Leave_PRPP -> Leave_GLT + Leave_PPI + Leave_5-P-BETA-D-RIBOSYL-AMINE in the H. amidophosphoribosyltransferase, encoded by Leave_MtrunA17Chr4g0036091 or Leave_MtrunA17Chr3g0145351.
- Leave_ATP + Leave_GLY + Leave_5-P-BETA-D-RIBOSYL-AMINE -> Leave_PROTON + Leave_Pi + Leave_ADP + Leave_5-PHOSPHO-RIBOSYL-GLYCINEAMIDE in the H. phosphoribosylamine—glycine ligase, encoded by Leave_MtrunA17Chr5g0407981.
- Leave_ATP + Leave_FORMATE + Leave_5-PHOSPHO-RIBOSYL-GLYCINEAMIDE -> Leave_PROTON + Leave_Pi + Leave_ADP + Leave_5-P-RIBOSYL-N-FORMYLGLYCINEAMIDE in the H. GARTRANSFORMYL2-RXN, encoded by Leave_MtrunA17Chr1g0146321.
- Leave_ATP + Leave_WATER + Leave_GLN + Leave_5-P-RIBOSYL-N-FORMYLGLYCINEAMIDE -> Leave_PROTON + Leave_Pi + Leave_GLT + Leave_ADP + Leave_5-PHOSPHORIBOSYL-N-FORMYLGLYCINEAMIDINE in the H. phosphoribosylformylglycinamidine synthase, encoded by Leave_MtrunA17Chr3g0122301 or Leave_MtrunA17Chr8g0388861.
- Leave_ATP + Leave_5-PHOSPHORIBOSYL-N-FORMYLGLYCINEAMIDINE -> Leave_PROTON + Leave_Pi + Leave_ADP + Leave_5-PHOSPHORIBOSYL-5-AMINOIMIDAZOLE in the H. phosphoribosylformylglycinamidine cyclo-ligase, encoded by Leave_MtrunA17Chr8g0384411 or Leave_MtrunA17Chr5g0444901 or Leave_MtrunA17Chr5g0444911.
- Root_WATER + Root_GLN + Root_PRPP -> Root_GLT + Root_PPI + Root_5-P-BETA-D-RIBOSYL-AMINE in the H. amidophosphoribosyltransferase, encoded by Root_MtrunA17Chr4g0036091 or Root_MtrunA17Chr3g0145351.
- Root_ATP + Root_GLY + Root_5-P-BETA-D-RIBOSYL-AMINE -> Root_PROTON + Root_ADP + Root_Pi + Root_5-PHOSPHO-RIBOSYL-GLYCINEAMIDE in the H. phosphoribosylamine—glycine ligase, encoded by Root_MtrunA17Chr5g0407981.
- Root_ATP + Root_FORMATE + Root_5-PHOSPHO-RIBOSYL-GLYCINEAMIDE -> Root_PROTON + Root_ADP + Root_Pi + Root_5-P-RIBOSYL-N-FORMYLGLYCINEAMIDE in the H. GARTRANSFORMYL2-RXN, encoded by Root_MtrunA17Chr1g0146321.
- Root_ATP + Root_WATER + Root_GLN + Root_5-P-RIBOSYL-N-FORMYLGLYCINEAMIDE -> Root_PROTON + Root_ADP + Root_Pi + Root_GLT + Root_5-PHOSPHORIBOSYL-N-FORMYLGLYCINEAMIDINE in the H. phosphoribosylformylglycinamidine synthase, encoded by Root_MtrunA17Chr3g0122301 or Root_MtrunA17Chr8g0388861.
- Root_ATP + Root_5-PHOSPHORIBOSYL-N-FORMYLGLYCINEAMIDINE -> Root_PROTON + Root_ADP + Root_Pi + Root_5-PHOSPHORIBOSYL-5-AMINOIMIDAZOLE in the H. phosphoribosylformylglycinamidine cyclo-ligase, encoded by Root_MtrunA17Chr8g0384411 or Root_MtrunA17Chr5g0444901 or Root_MtrunA17Chr5g0444911.
- NoduleI_WATER + NoduleI_PRPP + NoduleI_GLN -> NoduleI_GLT + NoduleI_PPI + NoduleI_5-P-BETA-D-RIBOSYL-AMINE in the H. amidophosphoribosyltransferase, encoded by NoduleI_MtrunA17Chr4g0036091 or NoduleI_MtrunA17Chr3g0145351.
- NoduleI_ATP + NoduleI_GLY + NoduleI_5-P-BETA-D-RIBOSYL-AMINE -> NoduleI_PROTON + NoduleI_Pi + NoduleI_ADP + NoduleI_5-PHOSPHO-RIBOSYL-GLYCINEAMIDE in the H. phosphoribosylamine—glycine ligase, encoded by NoduleI_MtrunA17Chr5g0407981.
- NoduleI_ATP + NoduleI_FORMATE + NoduleI_5-PHOSPHO-RIBOSYL-GLYCINEAMIDE -> NoduleI_PROTON + NoduleI_Pi + NoduleI_ADP + NoduleI_5-P-RIBOSYL-N-FORMYLGLYCINEAMIDE in the H. GARTRANSFORMYL2-RXN, encoded by NoduleI_MtrunA17Chr1g0146321.
- NoduleI_ATP + NoduleI_WATER + NoduleI_GLN + NoduleI_5-P-RIBOSYL-N-FORMYLGLYCINEAMIDE -> NoduleI_PROTON + NoduleI_Pi + NoduleI_ADP + NoduleI_GLT + NoduleI_5-PHOSPHORIBOSYL-N-FORMYLGLYCINEAMIDINE in the H. phosphoribosylformylglycinamidine synthase, encoded by NoduleI_MtrunA17Chr3g0122301 or NoduleI_MtrunA17Chr8g0388861.
- NoduleI_ATP + NoduleI_5-PHOSPHORIBOSYL-N-FORMYLGLYCINEAMIDINE -> NoduleI_PROTON + NoduleI_Pi + NoduleI_ADP + NoduleI_5-PHOSPHORIBOSYL-5-AMINOIMIDAZOLE in the H. phosphoribosylformylglycinamidine cyclo-ligase, encoded by NoduleI_MtrunA17Chr8g0384411 or NoduleI_MtrunA17Chr5g0444901 or NoduleI_MtrunA17Chr5g0444911.
- NoduleIId_WATER + NoduleIId_PRPP + NoduleIId_GLN -> NoduleIId_GLT + NoduleIId_PPI + NoduleIId_5-P-BETA-D-RIBOSYL-AMINE in the H. amidophosphoribosyltransferase, encoded by NoduleIId_MtrunA17Chr4g0036091 or NoduleIId_MtrunA17Chr3g0145351.
- NoduleIId_ATP + NoduleIId_GLY + NoduleIId_5-P-BETA-D-RIBOSYL-AMINE -> NoduleIId_PROTON + NoduleIId_Pi + NoduleIId_ADP + NoduleIId_5-PHOSPHO-RIBOSYL-GLYCINEAMIDE in the H. phosphoribosylamine—glycine ligase, encoded by NoduleIId_MtrunA17Chr5g0407981.
- NoduleIId_ATP + NoduleIId_FORMATE + NoduleIId_5-PHOSPHO-RIBOSYL-GLYCINEAMIDE -> NoduleIId_PROTON + NoduleIId_Pi + NoduleIId_ADP + NoduleIId_5-P-RIBOSYL-N-FORMYLGLYCINEAMIDE in the H. GARTRANSFORMYL2-RXN, encoded by NoduleIId_MtrunA17Chr1g0146321.
- NoduleIId_ATP + NoduleIId_WATER + NoduleIId_GLN + NoduleIId_5-P-RIBOSYL-N-FORMYLGLYCINEAMIDE -> NoduleIId_PROTON + NoduleIId_Pi + NoduleIId_ADP + NoduleIId_GLT + NoduleIId_5-PHOSPHORIBOSYL-N-FORMYLGLYCINEAMIDINE in the H. phosphoribosylformylglycinamidine synthase, encoded by NoduleIId_MtrunA17Chr3g0122301 or NoduleIId_MtrunA17Chr8g0388861.
- NoduleIId_ATP + NoduleIId_5-PHOSPHORIBOSYL-N-FORMYLGLYCINEAMIDINE -> NoduleIId_PROTON + NoduleIId_Pi + NoduleIId_ADP + NoduleIId_5-PHOSPHORIBOSYL-5-AMINOIMIDAZOLE in the H. phosphoribosylformylglycinamidine cyclo-ligase, encoded by NoduleIId_MtrunA17Chr8g0384411 or NoduleIId_MtrunA17Chr5g0444901 or NoduleIId_MtrunA17Chr5g0444911.
- NoduleIIp_WATER + NoduleIIp_PRPP + NoduleIIp_GLN -> NoduleIIp_GLT + NoduleIIp_PPI + NoduleIIp_5-P-BETA-D-RIBOSYL-AMINE in the H. amidophosphoribosyltransferase, encoded by NoduleIIp_MtrunA17Chr4g0036091 or NoduleIIp_MtrunA17Chr3g0145351.
- NoduleIIp_ATP + NoduleIIp_GLY + NoduleIIp_5-P-BETA-D-RIBOSYL-AMINE -> NoduleIIp_PROTON + NoduleIIp_Pi + NoduleIIp_ADP + NoduleIIp_5-PHOSPHO-RIBOSYL-GLYCINEAMIDE in the H. phosphoribosylamine—glycine ligase, encoded by NoduleIIp_MtrunA17Chr5g0407981.
- NoduleIIp_ATP + NoduleIIp_FORMATE + NoduleIIp_5-PHOSPHO-RIBOSYL-GLYCINEAMIDE -> NoduleIIp_PROTON + NoduleIIp_Pi + NoduleIIp_ADP + NoduleIIp_5-P-RIBOSYL-N-FORMYLGLYCINEAMIDE in the H. GARTRANSFORMYL2-RXN, encoded by NoduleIIp_MtrunA17Chr1g0146321.
- NoduleIIp_ATP + NoduleIIp_WATER + NoduleIIp_GLN + NoduleIIp_5-P-RIBOSYL-N-FORMYLGLYCINEAMIDE -> NoduleIIp_PROTON + NoduleIIp_Pi + NoduleIIp_ADP + NoduleIIp_GLT + NoduleIIp_5-PHOSPHORIBOSYL-N-FORMYLGLYCINEAMIDINE in the H. phosphoribosylformylglycinamidine synthase, encoded by NoduleIIp_MtrunA17Chr3g0122301 or NoduleIIp_MtrunA17Chr8g0388861.
- NoduleIIp_ATP + NoduleIIp_5-PHOSPHORIBOSYL-N-FORMYLGLYCINEAMIDINE -> NoduleIIp_PROTON + NoduleIIp_Pi + NoduleIIp_ADP + NoduleIIp_5-PHOSPHORIBOSYL-5-AMINOIMIDAZOLE in the H. phosphoribosylformylglycinamidine cyclo-ligase, encoded by NoduleIIp_MtrunA17Chr8g0384411 or NoduleIIp_MtrunA17Chr5g0444901 or NoduleIIp_MtrunA17Chr5g0444911.
- NoduleIZ_WATER + NoduleIZ_PRPP + NoduleIZ_GLN -> NoduleIZ_GLT + NoduleIZ_PPI + NoduleIZ_5-P-BETA-D-RIBOSYL-AMINE in the H. amidophosphoribosyltransferase, encoded by NoduleIZ_MtrunA17Chr4g0036091 or NoduleIZ_MtrunA17Chr3g0145351.
- NoduleIZ_ATP + NoduleIZ_GLY + NoduleIZ_5-P-BETA-D-RIBOSYL-AMINE -> NoduleIZ_PROTON + NoduleIZ_Pi + NoduleIZ_ADP + NoduleIZ_5-PHOSPHO-RIBOSYL-GLYCINEAMIDE in the H. phosphoribosylamine—glycine ligase, encoded by NoduleIZ_MtrunA17Chr5g0407981.
- NoduleIZ_ATP + NoduleIZ_FORMATE + NoduleIZ_5-PHOSPHO-RIBOSYL-GLYCINEAMIDE -> NoduleIZ_PROTON + NoduleIZ_Pi + NoduleIZ_ADP + NoduleIZ_5-P-RIBOSYL-N-FORMYLGLYCINEAMIDE in the H. GARTRANSFORMYL2-RXN, encoded by NoduleIZ_MtrunA17Chr1g0146321.
- NoduleIZ_ATP + NoduleIZ_WATER + NoduleIZ_GLN + NoduleIZ_5-P-RIBOSYL-N-FORMYLGLYCINEAMIDE -> NoduleIZ_PROTON + NoduleIZ_Pi + NoduleIZ_ADP + NoduleIZ_GLT + NoduleIZ_5-PHOSPHORIBOSYL-N-FORMYLGLYCINEAMIDINE in the H. phosphoribosylformylglycinamidine synthase, encoded by NoduleIZ_MtrunA17Chr3g0122301 or NoduleIZ_MtrunA17Chr8g0388861.
- NoduleIZ_ATP + NoduleIZ_5-PHOSPHORIBOSYL-N-FORMYLGLYCINEAMIDINE -> NoduleIZ_PROTON + NoduleIZ_Pi + NoduleIZ_ADP + NoduleIZ_5-PHOSPHORIBOSYL-5-AMINOIMIDAZOLE in the H. phosphoribosylformylglycinamidine cyclo-ligase, encoded by NoduleIZ_MtrunA17Chr8g0384411 or NoduleIZ_MtrunA17Chr5g0444901 or NoduleIZ_MtrunA17Chr5g0444911.
- NoduleIII_WATER + NoduleIII_PRPP + NoduleIII_GLN -> NoduleIII_GLT + NoduleIII_PPI + NoduleIII_5-P-BETA-D-RIBOSYL-AMINE in the H. amidophosphoribosyltransferase, encoded by NoduleIII_MtrunA17Chr4g0036091 or NoduleIII_MtrunA17Chr3g0145351.
- NoduleIII_ATP + NoduleIII_GLY + NoduleIII_5-P-BETA-D-RIBOSYL-AMINE -> NoduleIII_PROTON + NoduleIII_Pi + NoduleIII_ADP + NoduleIII_5-PHOSPHO-RIBOSYL-GLYCINEAMIDE in the H. phosphoribosylamine—glycine ligase, encoded by NoduleIII_MtrunA17Chr5g0407981.
- NoduleIII_ATP + NoduleIII_FORMATE + NoduleIII_5-PHOSPHO-RIBOSYL-GLYCINEAMIDE -> NoduleIII_PROTON + NoduleIII_Pi + NoduleIII_ADP + NoduleIII_5-P-RIBOSYL-N-FORMYLGLYCINEAMIDE in the H. GARTRANSFORMYL2-RXN, encoded by NoduleIII_MtrunA17Chr1g0146321.
- NoduleIII_ATP + NoduleIII_WATER + NoduleIII_GLN + NoduleIII_5-P-RIBOSYL-N-FORMYLGLYCINEAMIDE -> NoduleIII_PROTON + NoduleIII_Pi + NoduleIII_ADP + NoduleIII_GLT + NoduleIII_5-PHOSPHORIBOSYL-N-FORMYLGLYCINEAMIDINE in the H. phosphoribosylformylglycinamidine synthase, encoded by NoduleIII_MtrunA17Chr3g0122301 or NoduleIII_MtrunA17Chr8g0388861.
- NoduleIII_ATP + NoduleIII_5-PHOSPHORIBOSYL-N-FORMYLGLYCINEAMIDINE -> NoduleIII_PROTON + NoduleIII_Pi + NoduleIII_ADP + NoduleIII_5-PHOSPHORIBOSYL-5-AMINOIMIDAZOLE in the H. phosphoribosylformylglycinamidine cyclo-ligase, encoded by NoduleIII_MtrunA17Chr8g0384411 or NoduleIII_MtrunA17Chr5g0444901 or NoduleIII_MtrunA17Chr5g0444911.

Genes: Leave_MtrunA17Chr8g0384411, Leave_MtrunA17Chr5g0444901, Leave_MtrunA17Chr5g0444911, Leave_MtrunA17Chr3g0122301, Leave_MtrunA17Chr8g0388861, Leave_MtrunA17Chr1g0146321, Leave_MtrunA17Chr5g0407981, Leave_MtrunA17Chr4g0036091, Leave_MtrunA17Chr3g0145351, Root_MtrunA17Chr8g0384411, Root_MtrunA17Chr5g0444901, Root_MtrunA17Chr5g0444911, Root_MtrunA17Chr3g0122301, Root_MtrunA17Chr8g0388861, Root_MtrunA17Chr1g0146321, Root_MtrunA17Chr5g0407981, Root_MtrunA17Chr4g0036091, Root_MtrunA17Chr3g0145351, NoduleI_MtrunA17Chr8g0384411, NoduleI_MtrunA17Chr5g0444901, NoduleI_MtrunA17Chr5g0444911, NoduleI_MtrunA17Chr3g0122301, NoduleI_MtrunA17Chr8g0388861, NoduleI_MtrunA17Chr1g0146321, NoduleI_MtrunA17Chr5g0407981, NoduleI_MtrunA17Chr4g0036091, NoduleI_MtrunA17Chr3g0145351, NoduleIId_MtrunA17Chr8g0384411, NoduleIId_MtrunA17Chr5g0444901, NoduleIId_MtrunA17Chr5g0444911, NoduleIId_MtrunA17Chr3g0122301, NoduleIId_MtrunA17Chr8g0388861, NoduleIId_MtrunA17Chr1g0146321, NoduleIId_MtrunA17Chr5g0407981, NoduleIId_MtrunA17Chr4g0036091, NoduleIId_MtrunA17Chr3g0145351, NoduleIIp_MtrunA17Chr8g0384411, NoduleIIp_MtrunA17Chr5g0444901, NoduleIIp_MtrunA17Chr5g0444911, NoduleIIp_MtrunA17Chr3g0122301, NoduleIIp_MtrunA17Chr8g0388861, NoduleIIp_MtrunA17Chr1g0146321, NoduleIIp_MtrunA17Chr5g0407981, NoduleIIp_MtrunA17Chr4g0036091, NoduleIIp_MtrunA17Chr3g0145351, NoduleIZ_MtrunA17Chr8g0384411, NoduleIZ_MtrunA17Chr5g0444901, NoduleIZ_MtrunA17Chr5g0444911, NoduleIZ_MtrunA17Chr3g0122301, NoduleIZ_MtrunA17Chr8g0388861, NoduleIZ_MtrunA17Chr1g0146321, NoduleIZ_MtrunA17Chr5g0407981, NoduleIZ_MtrunA17Chr4g0036091, NoduleIZ_MtrunA17Chr3g0145351, NoduleIII_MtrunA17Chr8g0384411, NoduleIII_MtrunA17Chr5g0444901, NoduleIII_MtrunA17Chr5g0444911, NoduleIII_MtrunA17Chr3g0122301, NoduleIII_MtrunA17Chr8g0388861, NoduleIII_MtrunA17Chr1g0146321, NoduleIII_MtrunA17Chr5g0407981, NoduleIII_MtrunA17Chr4g0036091, NoduleIII_MtrunA17Chr3g0145351

Subsystem: superpathway of 5-aminoimidazole ribonucleotide biosynthesis